One subsystem of AGORA 1.03 Clostridium hiranonis TO-931 DSM 13275, a genome-scale metabolic model of Clostridium hiranonis TO-931 DSM 13275: 13 reactions and 8 genes.

reaction | equation | compartment | EC | gene rule | PMID
5aizc decarboxylase | 5-amino-1-(5-phospho-D-ribosyl)imidazole-4-carboxylate + H+ => 5-amino-1-(5-phospho-D-ribosyl)imidazole + CO2 | cytosol | - | 500633.7.peg.2049 | -
Adenosine Deaminase | Adenosine + H2O + H+ => Inosine + Ammonium | cytosol | 3.5.4.4 | 500633.7.peg.1293 | -
Purine-Nucleoside Phosphorylase (Inosine) | Inosine + phosphate <=> Hypoxanthine + alpha-D-Ribose 1-phosphate | cytosol | 2.4.2.1, 2.4.2.15 | 500633.7.peg.421 | -
Purine-Nucleoside Phosphorylase (Deoxyinosine) | Deoxyinosine + phosphate <=> 2-Deoxy-D-ribose 1-phosphate + Hypoxanthine | cytosol | 2.4.2.1, 2.4.2.4 | 500633.7.peg.421 | -
Purine-Nucleoside Phosphorylase (Deoxyadenosine) | 2-deoxyadenosine + phosphate <=> 2-Deoxy-D-ribose 1-phosphate + Adenine | cytosol | 2.4.2.1 | 500633.7.peg.421 | -
Purine-Nucleoside Phosphorylase (Deoxyguanosine) | Deoxyguanosine + phosphate <=> 2-Deoxy-D-ribose 1-phosphate + Guanine | cytosol | 2.4.2.1, 2.4.2.4 | 500633.7.peg.421 | -
Purine-Nucleoside Phosphorylase (Guanosine) | Guanosine + phosphate <=> Guanine + alpha-D-Ribose 1-phosphate | cytosol | 2.4.2.1, 2.4.2.15 | 500633.7.peg.421 | -
adenosine hydrolase | Adenosine + H2O => Adenine + D-ribose | cytosol | 3.2.2.1, 3.2.2.7, 3.2.2.8 | 500633.7.peg.2078 | -
R06605 (unclear reaction, KEGG) | 5-Hydroxy-2-oxo-4-ureido-2,5-dihydro-1H-imidazole-5-carboxylate + H+ => (R)-Allantoin + CO2 | cytosol | - | - | -
2-oxo-4-hydroxy-4-carboxy-5-ureidoimidazoline decarboxylase | 5-Hydroxy-2-oxo-4-ureido-2,5-dihydro-1H-imidazole-5-carboxylate + H+ => Allantoin + CO2 | cytosol | - | - | -
RE3352C | 5-Hydroxyisourate + H2O <=> Allantoin + CO2 | cytosol | - | - | -
5-Nucleotidase (IMP) | H2O + IMP => Inosine + phosphate | cytosol | 3.1.3.5, 3.1.3.99 | 500633.7.peg.2046 | -
Xanthine phosphoribosyltransferase, reversible | Diphosphate + Xanthosine 5-phosphate <=> 5-Phospho-alpha-D-ribose 1-diphosphate + Xanthine | cytosol | - | 500633.7.peg.1399 or 500633.7.peg.357 or 500633.7.peg.775 | -

Genes: 500633.7.peg.2049, 500633.7.peg.1293, 500633.7.peg.2078, 500633.7.peg.2046, 500633.7.peg.421, 500633.7.peg.1399, 500633.7.peg.357, 500633.7.peg.775

Subsystem: Purine catabolism